AGORA2 Escherichia coli E482: Methane metabolism
Organism: Escherichia coli E482
5 reactions and 6 genes.

1. 6-phospho-3-hexuloisomerase (6P3HXI), EC 5.3.1.27
   D-arabino-6-Phospho-hex-3-ulose <-> D-Fructose 6-phosphate  (cytosol)
   Genes: ERDG_RS03405 or WP_001149592.1
   MetaNetX MNXR85335

2. alpha,beta-Dihydroxyethyl-TPP:formaldehyde glycolaldehydetransferase (FALDGAT)
   alpha,beta-Dihydroxyethyl-ThDP + formaldehyde <-> glycerone + H+ + Thiamine diphosphate  (cytosol)
   Genes: WP_000006797.1

3. D-Xylulose-5-phosphate:formaldehyde glycolaldehydetransferase (X5PGAT)
   formaldehyde + D-xylulose 5-phosphate(2-) <-> glycerone + Glyceraldehyde 3-phosphate  (cytosol)
   Genes: WP_000006797.1

4. formaldehyde dehydrogenase (FALDH2), EC 1.1.1, 1.1.1.284
   hydroxymethylglutathione + NAD+ <-> S-formylglutathionate(1-) + H+ + NADH  (cytosol)
   Genes: WP_000842100.1 or ERDG_RS21145
   MetaNetX MNXR2062

5. S-(hydroxymethyl)glutathione:NADP+ oxidoreductase (SHMGTyOX), EC 1.1.1.284
   S-(hydroxymethyl)glutathione(1-) + NADP+ <-> S-formylglutathionate(1-) + H+ + NADPH  (cytosol)
   Genes: WP_000646173.1 or (ERDG_RS21145 or WP_000842100.1)
   MetaNetX MNXR8605